Plasmodium knowlesi strain H_GCF_000006355.2.faa (wupeng1998/PEAR): Fatty Acid Metabolism
Organism: Plasmodium knowlesi strain H
10 reactions and 9 genes.
The model file names no subsystems; reactions are grouped by the subsystem or pathway that their identifiers have in BiGG, VMH, KEGG or MetaCyc, so a group may be only a fragment of its pathway.

1. Stearoyl CoA desaturase  n C180CoA   n C181CoA, EC 1.14.19.1
   H+ + Nicotinamide adenine dinucleotide phosphate - reduced + O2 + Stearoyl-CoA (n-C18:0CoA) → 2 H2O + Nicotinamide adenine dinucleotide phosphate + Octadecenoyl-CoA (n-C18:1CoA)  (cytosol)
   Genes: (XP_002261212.1 and XP_002262397.1) or (XP_002259705.1 and XP_002261212.1 and XP_002262397.1)

2. Linoleoyl-CoA hydrolase (18:2(9Z,12Z)), EC 3.1.2.2
   H2O + Linoleic coenzyme A → Coenzyme A + H+ + Linoleic acid (all cis C18:2) n-6  (cytosol)

3. Fatty acid  CoA ligase  tetradecenoate, EC 6.2.1.3
   ATP + Coenzyme A + Tetradecenoate (n-C14:1) → AMP + Diphosphate + Tetradecenoyl-CoA (n-C14:1CoA)  (cytosol)
   Genes: XP_002257883.1 or XP_002259559.1 or XP_002261480.1 or XP_002261615.1 or XP_002262430.1

4. Fatty acid synthase  n C80   lumped reaction, EC 2.3.1.85
   Acetyl-CoA + 8 H+ + 3 Malonyl CoA + 6 Nicotinamide adenine dinucleotide phosphate - reduced → 3 CO2 + 4 Coenzyme A + 2 H2O + 6 Nicotinamide adenine dinucleotide phosphate + Octanoate (n-C8:0)  (cytosol)
   Genes: XP_002262190.1

5. Fatty acid synthase  n C100, EC 2.3.1.85
   3 H+ + Malonyl CoA + 2 Nicotinamide adenine dinucleotide phosphate - reduced + Octanoate (n-C8:0) → CO2 + Coenzyme A + Decanoate (n-C10:0) + H2O + 2 Nicotinamide adenine dinucleotide phosphate  (cytosol)
   Genes: XP_002262190.1

6. Fatty acid synthase  n C120, EC 2.3.1.85
   Decanoate (n-C10:0) + 3 H+ + Malonyl CoA + 2 Nicotinamide adenine dinucleotide phosphate - reduced → CO2 + Coenzyme A + Dodecanoate (n-C12:0) + H2O + 2 Nicotinamide adenine dinucleotide phosphate  (cytosol)
   Genes: XP_002262190.1

7. Fatty acid synthase  n C140, EC 2.3.1.85
   Dodecanoate (n-C12:0) + 3 H+ + Malonyl CoA + 2 Nicotinamide adenine dinucleotide phosphate - reduced → CO2 + Coenzyme A + H2O + 2 Nicotinamide adenine dinucleotide phosphate + Tetradecanoate (n-C14:0)  (cytosol)
   Genes: XP_002262190.1

8. Fatty acid synthase  n C160, EC 2.3.1.85
   3 H+ + Malonyl CoA + 2 Nicotinamide adenine dinucleotide phosphate - reduced + Tetradecanoate (n-C14:0) → CO2 + Coenzyme A + H2O + Hexadecanoate (n-C16:0) + 2 Nicotinamide adenine dinucleotide phosphate  (cytosol)
   Genes: XP_002262190.1

9. Fatty acid synthase  n C180, EC 2.3.1.85
   3 H+ + Hexadecanoate (n-C16:0) + Malonyl CoA + 2 Nicotinamide adenine dinucleotide phosphate - reduced → CO2 + Coenzyme A + H2O + 2 Nicotinamide adenine dinucleotide phosphate + Octadecanoate (n-C18:0)  (cytosol)
   Genes: XP_002262190.1

10. Long-Chain-Fatty-Acid Coenzyme A Ligase
   ATP + Coenzyme A + Dodecanoate (n-C12:0) → AMP + Dodecanoyl-CoA (n-C12:0CoA) + Diphosphate  (cytosol)
   Genes: XP_002257883.1 or XP_002259559.1 or XP_002261480.1 or XP_002261615.1 or XP_002262430.1